One subsystem of P1_G3 (Mvgnu/glyclact), a genome-scale metabolic model of an organism or community that the file does not name: 5 reactions and 6 genes.
The model file names no subsystems; reactions are grouped by the subsystem or pathway that their identifiers have in BiGG, VMH, KEGG or MetaCyc, so a group may be only a fragment of its pathway.

reaction | equation | compartment | EC | gene rule | PMID
Homogentisateoxygen 1 2 oxidoreductase  decyclizing | Homogentisate + O2 => 4 Maleylacetoacetate + H+ | cytosol | 1.13.11.5 | - | -
Maleylacetoacetate isomerase | 4 Maleylacetoacetate => 4 Fumarylacetoacetate | cytosol | 5.2.1.2 | IHANNKHC_00076 or IHANNKHC_02110 or IHANNKHC_02240 | -
Fumarylacetoacetase | 4 Fumarylacetoacetate + H2O => Acetoacetate + Fumarate + H+ | cytosol | 3.7.1.2 | - | -
2-hydroxyhepta-2,4-diene-1,7-dioate isomerase | 2-Hydroxyhepta-2-4-dienedioate <=> 2-Oxohept-3-ene-1,7-dioate | cytosol | - | IHANNKHC_00089 or IHANNKHC_03874 | -
2-oxo-hept-3-ene-1,7-dioate hydratase | 2-Oxohept-3-ene-1,7-dioate + H2O => 2,4-Dihydroxyhept-2-enedioate | cytosol | 4.2.1.- | IHANNKHC_03870 | -

Genes: IHANNKHC_00089, IHANNKHC_03874, IHANNKHC_00076, IHANNKHC_02110, IHANNKHC_02240, IHANNKHC_03870

Subsystem: Tyrosine metabolism